One subsystem of AGORA2 Bacteroides ovatus ATCC 8483, a genome-scale metabolic model of Bacteroides ovatus ATCC 8483, version 2.01: 12 reactions and 13 genes.

reaction | equation | compartment | EC | gene rule | PMID
adenylsuccinate lyase | N6-(1,2-Dicarboxyethyl)-AMP <-> AMP + Fumarate | cytosol | 4.3.2.2 | 411476.11.peg.1354 | -
adenylosuccinate lyase | (S)-2-[5-Amino-1-(5-phospho-D-ribosyl)imidazole-4-carboxamido]succinate <-> 5-Amino-1-(5-Phospho-D-ribosyl)imidazole-4-carboxamide + Fumarate | cytosol | 4.3.2.2 | 411476.11.peg.1354 | -
Phosphoribosylaminoimidazolecarboxamide Formyltransferase | 10-Formyltetrahydrofolate + 5-Amino-1-(5-Phospho-D-ribosyl)imidazole-4-carboxamide <-> 5-Formamido-1-(5-phospho-D-ribosyl)imidazole-4-carboxamide + 5,6,7,8-Tetrahydrofolate | cytosol | 2.1.2.3 | 411476.11.3105_12.peg or 411476.11.3231_12.peg | -
IMP Cyclohydrolase | H2O + IMP <-> 5-Formamido-1-(5-phospho-D-ribosyl)imidazole-4-carboxamide | cytosol | 2.1.2.3, 3.5.4.10 | 411476.11.3105_12.peg | -
Glutamine Phosphoribosyldiphosphate Amidotransferase | L-glutamine + H2O + 5-Phospho-alpha-D-ribose 1-diphosphate -> L-glutamate + Diphosphate + 5-Phospho-beta-D-ribosylamine | cytosol | 2.4.2.14 | 411476.11.3193.peg or 411476.11.4573.peg | -
phosphoribosylglycinamide synthetase | ATP + Glycine + 5-Phospho-beta-D-ribosylamine -> ADP + N1-(5-Phospho-D-ribosyl)glycinamide + H+ + phosphate | cytosol | 6.3.4.13 | 411476.11.974.peg | -
phosphoribosylglycinamide formyltransferase, irreversible | 10-Formyltetrahydrofolate + N1-(5-Phospho-D-ribosyl)glycinamide -> N2-Formyl-N1-(5-phospho-D-ribosyl)glycinamide + H+ + 5,6,7,8-Tetrahydrofolate | cytosol | 2.1.2.2 | 411476.11.158_4.peg or 411476.11.2158_3.peg | -
Phosphoribosylformylglycinamidine Synthase | ATP + N2-Formyl-N1-(5-phospho-D-ribosyl)glycinamide + L-glutamine + H2O -> ADP + 2-(Formamido)-N1-(5-phospho-D-ribosyl)acetamidine + L-glutamate + H+ + phosphate | cytosol | 6.3.5.3 | 411476.11.3807_5_6.peg or 411476.11.3807_5_6.peg | -
phosphoribosylaminoimidazole synthase | ATP + 2-(Formamido)-N1-(5-phospho-D-ribosyl)acetamidine -> ADP + 5-amino-1-(5-phospho-D-ribosyl)imidazole + 2 H+ + phosphate | cytosol | 6.3.3.1 | 411476.11.4296_8.peg | -
Phosphoribosylaminoimidazole carboxylase | 5-amino-1-(5-phospho-D-ribosyl)imidazole + ATP + Bicarbonate -> 5-amino-1-(5-phospho-D-ribosyl)imidazole-4-carboxylate + ADP + H+ + phosphate | cytosol | 4.1.1.21 | 411476.11.567_22.peg | -
phosphoribosylaminoimidazolesuccinocarboxamide synthase | 5-amino-1-(5-phospho-D-ribosyl)imidazole-4-carboxylate + L-aspartate + ATP -> (S)-2-[5-Amino-1-(5-phospho-D-ribosyl)imidazole-4-carboxamido]succinate + ADP + H+ + phosphate | cytosol | 6.3.2.6 | 411476.11.4305_10.peg | -
GAR transformylase-T | ATP + Formate + N1-(5-Phospho-D-ribosyl)glycinamide -> ADP + N2-Formyl-N1-(5-phospho-D-ribosyl)glycinamide + H+ + phosphate | cytosol | 2.1.2.- | 411476.11.peg.158 | -

Subsystem: Purine synthesis